AGORA2 Helicobacter pylori Cuz20: Terpenoid backbone biosynthesis
Organism: Helicobacter pylori Cuz20
14 reactions and 11 genes.
Reactions are grouped by the subsystem they have in other AGORA2 strains.

reaction | equation | compartment | EC | gene rule | PMID
1-deoxy-D-xylulose 5-phosphate synthase | Glyceraldehyde 3-phosphate + proton + Pyruvate -> Carbon dioxide + 1-deoxy-D-xylulose 5-phosphate | cytoplasm | 4.1.3.37 | HPCU_RS02020 or WP_014534206.1 | -
1-deoxy-D-xylulose reductoisomerase, reversible | 1-deoxy-D-xylulose 5-phosphate + proton + Nicotinamide adenine dinucleotide phosphate - reduced <-> 2-C-methyl-D-erythritol 4-phosphate + Nicotinamide adenine dinucleotide phosphate | cytoplasm | 1.1.1.267 | HPCU_RS01340 or WP_000260846.1 | -
2-C-methyl-D-erythritol 4-phosphate cytidylyltransferase | 2-C-methyl-D-erythritol 4-phosphate + CTP + proton -> 4-(cytidine 5-diphospho)-2-C-methyl-D-erythritol + Diphosphate | cytoplasm | 2.7.7.60 | HPCU_RS02410 | -
4-(cytidine 5-diphospho)-2-C-methyl-D-erythritol kinase | 4-(cytidine 5-diphospho)-2-C-methyl-D-erythritol + ATP -> 2-phospho-4-(cytidine 5-diphospho)-2-C-methyl-D-erythritol + ADP + proton | cytoplasm | 2.7.1.148 | HPCU_RS07105 | -
2-C-methyl-D-erythritol 2,4-cyclodiphosphate synthase | 2-phospho-4-(cytidine 5-diphospho)-2-C-methyl-D-erythritol -> 2-C-methyl-D-erythritol 2,4-cyclodiphosphate + CMP | cytoplasm | 4.6.1.12 | HPCU_RS02410 | -
2C-methyl-D-erythritol 2,4 cyclodiphosphate dehydratase | 2-C-methyl-D-erythritol 2,4-cyclodiphosphate + Nicotinamide adenine dinucleotide - reduced -> 1-hydroxy-2-methyl-2-(E)-butenyl 4-diphosphate + Water + Nicotinamide adenine dinucleotide | cytoplasm | 1.17.7.1 | HPCU_RS03270 | -
1-hydroxy-2-methyl-2-(E)-butenyl 4-diphosphate reductase (dmpp) | 1-hydroxy-2-methyl-2-(E)-butenyl 4-diphosphate + proton + Nicotinamide adenine dinucleotide - reduced -> Dimethylallyl diphosphate + Water + Nicotinamide adenine dinucleotide | cytoplasm | 1.17.1.2 | WP_000403570.1 or HPCU_RS05215 | -
4-hydroxy-3-methylbut-2-enyl diphosphate reductase (NADP), reversible | 1-hydroxy-2-methyl-2-(E)-butenyl 4-diphosphate + proton + Nicotinamide adenine dinucleotide phosphate - reduced <-> Dimethylallyl diphosphate + Water + Nicotinamide adenine dinucleotide phosphate | cytoplasm | 1.17.1.2 | WP_000403570.1 or HPCU_RS05215 | -
dimethylallyl-diphosphate:leachianone-G 2-dimethylallyltransferase | Dimethylallyl diphosphate + Leachianone G <-> Diphosphate + Sophoraflavanone G | cytoplasm | - | WP_000338469.1 or HPCU_RS06955 | -
1-hydroxy-2-methyl-2-(E)-butenyl 4-diphosphate reductase (ipdp) | 1-hydroxy-2-methyl-2-(E)-butenyl 4-diphosphate + proton + Nicotinamide adenine dinucleotide - reduced -> Water + Isopentenyl diphosphate + Nicotinamide adenine dinucleotide | cytoplasm | 1.17.1.2 | WP_000403570.1 or HPCU_RS05215 | -
all-trans-Heptaprenyltransferase | all-trans-Heptaprenyl diphosphate + Isopentenyl diphosphate -> all-trans-Octaprenyl diphosphate + Diphosphate | cytoplasm | 2.5.1.90 | - | -
trans-hexaprenyltranstransferase | all-trans-Hexaprenyl diphosphate + Isopentenyl diphosphate -> all-trans-Heptaprenyl diphosphate + Diphosphate | cytoplasm | 2.5.1.30 | - | -
Hexaprenyl-pyrophosphate-synthase | Farnesyl diphosphate + 3 Isopentenyl diphosphate -> all-trans-Hexaprenyl diphosphate + 3 Diphosphate | cytoplasm | 2.5.1.83 | - | -
isopentenyl-diphosphateNAD(P)+ oxidoreductase | 1-hydroxy-2-methyl-2-(E)-butenyl 4-diphosphate + proton + Nicotinamide adenine dinucleotide phosphate - reduced -> Water + Isopentenyl diphosphate + Nicotinamide adenine dinucleotide phosphate | cytoplasm | 1.17.1.2 | WP_000403570.1 or HPCU_RS05215 | -

Genes: HPCU_RS07105, WP_000403570.1, HPCU_RS05215, HPCU_RS01340, WP_000260846.1, HPCU_RS02020, WP_014534206.1, WP_000338469.1, HPCU_RS06955, HPCU_RS03270, HPCU_RS02410